Lipopolysaccharide biosynthesis in Bacteroides clarus YIT 12056
Subsystem of AGORA 1.03 Bacteroides clarus YIT 12056, a genome-scale metabolic model of Bacteroides clarus YIT 12056. It holds 30 reactions and 12 genes.

1. 3-deoxy-D-manno-octulosonic-acid 8-phosphate synthease, reversible
   D-Arabinose 5-phosphate + H2O + Phosphoenolpyruvate <=> 3-Deoxy-D-manno-octulosonate 8-phosphate + phosphate  (cytosol)
   Genes: g.3280.peg.1053

2. 3-deoxy-manno-octulosonate-8-phosphatase, EC 3.1.3.45
   H2O + 3-Deoxy-D-manno-octulosonate 8-phosphate => 3-Deoxy-D-manno-2-octulosonate + phosphate  (cytosol)
   Genes: g.3280.peg.788 or g.3280.peg.1301

3. 3-deoxy-manno-octulosonate cytidylyltransferase, EC 2.7.7.38
   CTP + 3-Deoxy-D-manno-2-octulosonate => CMP-3-deoxy-D-manno-octulosonate + Diphosphate  (cytosol)
   Genes: g.3280.peg.2335 or g.3280.peg.1484

4. 3-deoxy-D-manno-octulosonic acid transferase
   CMP-3-deoxy-D-manno-octulosonate + KDO-lipid IV(A) <=> CMP + H+ + KDO(2)-lipid IV(A)  (cytosol)
   Genes: g.3280.peg.1194

5. Endotoxin Synthesis (lauroyl transferase), EC 2.3.1.241
   Dodecanoyl-ACP (n-C12:0ACP) + KDO(2)-lipid IV(A) => acyl carrier protein + KDO(2)-lipid IV(A) with laurate  (cytosol)
   Genes: g.3280.peg.2997

6. Endotoxin Synthesis (myristoyl transferase), EC 2.3.1.243
   KDO(2)-lipid IV(A) with laurate + Myristoyl-ACP (n-C14:0ACP) => acyl carrier protein + KDO(2)-lipid (A)  (cytosol)
   Genes: unknown gene

7. heptosyltransferase I (LPS core synthesis), EC 2.4
   ADP-L-glycero-D-manno-heptose + KDO(2)-lipid (A) => ADP + H+ + heptosyl-kdo2-lipidA  (cytosol)
   Genes: unknown gene

8. heptosyltransferase II (LPS core synthesis), EC 2
   ADP-L-glycero-D-manno-heptose + heptosyl-kdo2-lipidA => ADP + H+ + heptosyl-heptosyl-kdo2-lipidA  (cytosol)
   Genes: unknown gene

9. LPS heptose kinase I (LPS core synthesis)
   ATP + heptosyl-heptosyl-kdo2-lipidA => ADP + H+ + phospho-heptosyl-heptosyl-kdo2-lipidA  (cytosol)
   Genes: unknown gene

10. heptosyltransferase III (LPS core synthesis)
   ADP-L-glycero-D-manno-heptose + phospho-heptosyl-heptosyl-kdo2-lipidA => ADP + H+ + heptosyl-phospho-heptosyl-heptosyl-kdo2-lipidA  (cytosol)
   Genes: unknown gene

11. LPS heptose kinase II (LPS core synthesis)
   ATP + heptosyl-phospho-heptosyl-heptosyl-kdo2-lipidA => ADP + H+ + phospho-heptosyl-phospho-heptosyl-heptosyl-kdo2-lipidA  (cytosol)
   Genes: unknown gene

12. 3-deoxy-D-manno-octulosonic acid transferase III (LPS core biosynthesis)
   CMP-3-deoxy-D-manno-octulosonate + phospho-heptosyl-phospho-heptosyl-heptosyl-kdo2-lipidA => CMP + H+ + kdo-phospho-heptosyl-phospho-heptosyl-heptosyl-kdo2-lipidA  (cytosol)
   Genes: unknown gene

13. rhamnosyltransferase I (LPS core biosynthesis)
   dTDP-L-rhamnose + kdo-phospho-heptosyl-phospho-heptosyl-heptosyl-kdo2-lipidA => dTDP + H+ + inner core oligosaccharide lipid A (E coli)  (cytosol)
   Genes: unknown gene

14. glucosyltransferase I (LPS core synthesis)
   inner core oligosaccharide lipid A (E coli) + UDPglucose => glucosyl-inner core oligosaccharide lipid A + H+ + UDP  (cytosol)
   Genes: unknown gene

15. galactosyltransferase I (LPS core synthesis)
   glucosyl-inner core oligosaccharide lipid A + UDPglucose => galactosyl-glucosyl-inner core oligosaccharide lipid A + H+ + UDP  (cytosol)
   Genes: unknown gene

16. glucosyltransferase II (LPS core synthesis)
   galactosyl-glucosyl-inner core oligosaccharide lipid A + UDPglucose => glucosyl-galactosyl-glucosyl-inner core oligosaccharide lipid A + H+ + UDP  (cytosol)
   Genes: unknown gene

17. glucosyltransferase III (LPS core synthesis)
   glucosyl-galactosyl-glucosyl-inner core oligosaccharide lipid A + UDPglucose => glucosyl-glucosyl-galactosyl-glucosyl-inner core oligosaccharide lipid A + H+ + UDP  (cytosol)
   Genes: unknown gene

18. heptosyltransferase IV (LPS core synthesis), EC 2.4.1.56
   ADP-L-glycero-D-manno-heptose + glucosyl-glucosyl-galactosyl-glucosyl-inner core oligosaccharide lipid A => ADP + core oligosaccharide lipid A + H+  (cytosol)
   Genes: unknown gene

19. 3-deoxy-D-manno-octulosonic acid transferase, EC 2.4.99.12
   CMP-3-deoxy-D-manno-octulosonate + 2,3,23-Tetrakis(beta-hydroxymyristoyl)-D-glucosaminyl-1,6-beta-D-glucosamine 1,4-bisphosphate => CMP + H+ + KDO-lipid IV(A)  (cytosol)
   Genes: g.3280.peg.1194

20. sedoheptulose 7-phosphate isomerase (reversible)
   Sedoheptulose 7-phosphate <=> D-Glycero-D-manno-heptose 7-phosphate  (cytosol)
   Genes: unknown gene

21. D-glycero-D-manno-heptose 7-phosphate kinase
   ATP + D-Glycero-D-manno-heptose 7-phosphate => ADP + D-Glycero-D-manno-heptose 1,7-bisphosphate + H+  (cytosol)
   Genes: unknown gene

22. D-glycero-D-manno-heptose 1,7-bisphosphate phosphatase
   D-Glycero-D-manno-heptose 1,7-bisphosphate + H2O => D-Glycero-D-manno-heptose 1-phosphate + phosphate  (cytosol)
   Genes: unknown gene

23. D-glycero-D-manno-hepose 1-phosphate adenyltransferase, EC 2.7.7.70
   ATP + D-Glycero-D-manno-heptose 1-phosphate + H+ => ADP-D-glycero-D-manno-heptose + Diphosphate  (cytosol)
   Genes: unknown gene

24. ADP-D-glycero-D-manno-heptose epimerase, EC 5.1.3.20
   ADP-D-glycero-D-manno-heptose => ADP-L-glycero-D-manno-heptose  (cytosol)
   Genes: unknown gene

25. dTDP-4-dehydrorhamnose reductase, reversible
   dTDP-4-dehydro-6-deoxy-L-mannose(2-) + H+ + NADPH <=> dTDP-L-rhamnose + NADP+  (cytosol)
   Genes: g.3280.peg.1054 or g.3280.peg.1054

26. UDP-3-O-acetylglucosamine deacetylase, EC 3.5.1.108
   H2O + UDP-3-O-(3-hydroxytetradecanoyl)-N-acetylglucosamine => acetate + UDP-3-O-(3-hydroxytetradecanoyl)-D-glucosamine  (cytosol)
   Genes: unknown gene

27. UDP-3-O-(3-hydroxymyristoyl)glucosamine acyltransferase, EC 2.3.1.191
   (R)-3-Hydroxytetradecanoyl-[acyl-carrier protein] + UDP-3-O-(3-hydroxytetradecanoyl)-D-glucosamine => acyl carrier protein + H+ + UDP-2,3-bis(3-hydroxytetradecanoyl)glucosamine  (cytosol)
   Genes: g.3280.peg.1679

28. Lipid A disaccaride synthase, EC 2.4.1.182
   2,3-Bis(3-hydroxytetradecanoyl)-beta-D-glucosaminyl 1-phosphate + UDP-2,3-bis(3-hydroxytetradecanoyl)glucosamine => H+ + Lipid A Disaccharide + UDP  (cytosol)
   Genes: g.3280.peg.1218

29. Tetraacyldisaccharide 4kinase, EC 2.7.1.130
   ATP + Lipid A Disaccharide => ADP + H+ + 2,3,23-Tetrakis(beta-hydroxymyristoyl)-D-glucosaminyl-1,6-beta-D-glucosamine 1,4-bisphosphate  (cytosol)
   Genes: g.3280.peg.2474

30. UDP-sugar hydrolase, EC 3.6.1.54
   H2O + UDP-2,3-bis(3-hydroxytetradecanoyl)glucosamine => 2 H+ + 2,3-Bis(3-hydroxytetradecanoyl)-beta-D-glucosaminyl 1-phosphate + UMP  (cytosol)
   Genes: g.3280.peg.140

Genes: g.3280.peg.1194, g.3280.peg.2997, g.3280.peg.2335, g.3280.peg.1484, g.3280.peg.788, g.3280.peg.1301, g.3280.peg.1053, g.3280.peg.1218, g.3280.peg.1054, g.3280.peg.2474, g.3280.peg.1679, g.3280.peg.140